GCA_002925905.1 (dienerlab/2026_strain_course): L-lysine degradation IV
Organism: an organism or community that the file does not name
3 reactions and 18 genes.

- Succinyl-CoA + Meglutol ⇌ Succinate + HMG-CoA in the cytosol. succinyl-CoA:3-hydroxy-3-methylglutarate CoA-transferase (EC 2.8.3.13), no gene assigned. KEGG R02084; MetaNetX MNXR107306.
- 2-Oxoglutarate + 5-Aminopentanoate ⇌ L-Glutamate + 5-Oxopentanoate in the cytosol. 5-Aminopentanoate:2-oxoglutarate aminotransferase (EC 2.6.1.48), encoded by PRDB01000004_1_386 or PRDB01000004_1_455 or PRDB01000008_1_189 or PRDB01000021_1_95 or PRDB01000022_1_77. KEGG R02274; MetaNetX MNXR95904.
- H2O + NAD + 5-Oxopentanoate ⇌ 2 H+ + NADH + Glutarate in the cytosol. glutarate-semialdehyde:NAD+ oxidoreductase (EC 1.2.1.20), encoded by PRDB01000001_1_1227 or PRDB01000001_1_718 or PRDB01000001_1_760 or PRDB01000001_1_866 or PRDB01000001_1_880 or PRDB01000002_1_49 or PRDB01000005_1_69 or PRDB01000006_1_224 or PRDB01000007_1_26 or PRDB01000007_1_68 or PRDB01000007_1_75 or PRDB01000008_1_181 or PRDB01000011_1_191. KEGG R02401; MetaNetX MNXR102248.